SRR9205580.asm1 (Gibbons-Lab/2021_microbiome_course_data): genome-scale metabolic model of an organism or community that the file does not name
File SRR9205580.asm1.xml.gz in the GitHub repository Gibbons-Lab/2021_microbiome_course_data.
Description: This model was built with CarveMe version 1.5.1

The model has 2201 reactions, 1381 metabolites and 544 genes. Metabolites by compartment: cytosol 959, periplasm 214, extracellular space 208.
The model file names no subsystems; reactions are grouped by the subsystem or pathway that their identifiers have in BiGG, VMH, KEGG or MetaCyc, so a group may be only a fragment of its pathway.

Subsystems (reactions, genes):
- Exchange and demand reactions: 202, 0
- Transport, Inner Membrane: 168, 61
- Transport: 146, 72
- Cofactor and Prosthetic Group Biosynthesis: 124, 103
- Glycerophospholipid metabolism: 110, 12
- Alternate Carbon Metabolism: 98, 63
- Nucleotide Salvage Pathway: 85, 35
- PHAs Metabolism: 75, 2
- Transport, Outer Membrane Porin: 64, 5
- Inorganic Ion Transport and Metabolism: 48, 45
- Reactions with no subsystem: 46, 27
- Cell Envelope Biosynthesis: 43, 22
- Arginine and proline metabolism: 39, 22
- Transport, extracellular: 38, 20
- Amino Acid Metabolism: 36, 23
- Purine and Pyrimidine Biosynthesis: 28, 28
- Glycolysis / Gluconeogenesis: 28, 36
- Transport, Outer Membrane: 27, 4
- Membrane Lipid Metabolism: 27, 6
- Methionine Metabolism: 27, 18
- Oxidative Phosphorylation: 27, 32
- Murein Recycling: 25, 11
- Tyrosine, Tryptophan, and Phenylalanine Metabolism: 24, 24
- Valine, leucine, and isoleucine metabolism: 20, 16
- Amino acids and related molecules: 20, 11
- Cofactor and Prosthetic Group Metabolism: 20, 18
- Fatty Acid Metabolism: 18, 5
- Cysteine Metabolism: 17, 17
- Threonine and Lysine Metabolism: 17, 16
- Citric Acid Cycle: 16, 17
- Folate Metabolism: 15, 15
- Transport, solvent extrusion: 15, 8
- Pyruvate metabolism: 14, 17
- Histidine metabolism: 14, 16
- Butanoate metabolism: 13, 11
- Nitrogen metabolism: 13, 11
- Nucleotide Metabolism: 12, 9
- Pentose phosphate pathway: 12, 11
- Glycine and Serine Metabolism: 11, 11
- Murein Biosynthesis: 11, 8
- ATP-driven transport: 11, 8
- Xenobiotic tolerance: 11, 4
- Carbohydrate Metabolism: 9, 5
- Fructose and mannose metabolism: 8, 8
- Valine, leucine and isoleucine degradation: 8, 6
- Glycine, serine and threonine metabolism: 8, 10
- Lysine metabolism: 8, 5
- Polyprenyl Metabolism: 8, 3
- Metabolite Repair: 8, 1
- Lipid Metabolism: 7, 4
- Transport, ABC system: 7, 12
- Alternate Carbon, Levulinate Metabolism: 7, 1
- Vitamins and Cofactor Biosynthesis: 7, 7
- Purine metabolism: 7, 4
- Lysine biosynthesis: 6, 4
- Energy Production and Conversion: 6, 5
- Selenoamino acid metabolism: 6, 5
- Carbohydrates and related molecules: 6, 5
- Alternate Carbon and Nitrogen source, Amines and Polyamines Metabolism: 6, 0
- Starch and sucrose metabolism: 6, 4
- Folate biosynthesis: 6, 4
- Terpenoid backbone biosynthesis: 6, 4
- Iron uptake and metabolism: 6, 4
- Glutamate metabolism: 6, 10
- Central Metabolism: 5, 8
- Aromatic Compounds Degradation, B Ketoadipate pathway: 5, 0
- Secondary transporters: 5, 1
- Alanine and Aspartate Metabolism: 5, 9
- Aromatic Compound degradation: 5, 2
- 4 hydroxyphenylacetate catabolism: 5, 1
- Fatty acid activation: 5, 2
- Anaplerotic Reactions: 5, 5
- Nucleotides and nucleic acids: 4, 4
- Glyoxylate Metabolism: 4, 3
- Methylglyoxal Metabolism: 4, 9
- Nucleotides: 4, 3
- TCA cycle: 4, 5
- Sulfur metabolism: 4, 2
- Phenylalanine, tyrosine and tryptophan biosynthesis: 4, 3
- Heavy Metal Tolerance: 4, 1
- Galactose metabolism: 4, 4
- Glyoxylate and dicarboxylate metabolism: 4, 6
- Sterol Biosynthesis: 4, 1
- Fatty acid synthesis: 4, 6
- Amino acid metabolism: Valine, Leucine and Isoleucine biosynthesis: 3, 4
- Riboflavin metabolism: 3, 5
- Transport of unknown mechanism: 3, 0
- Thiamine metabolism: 3, 2
- Vitamin B12 and protoheme metabolism: 3, 1
- Cell Envelope Biosynthesis, Cellulose Metabolism: 3, 0
- Redox Metabolism: 3, 3
- Energy Metabolism: 3, 9
- Alternate Carbon and Nitrogen source, D Amino acids Metabolism: 3, 1
- One carbon pool by folate: 3, 6
- Pyrimidine catabolism: 3, 1
- Lipids: 3, 7
- Channel-type facilitator: 3, 3
- Inositol phosphate metabolism: 3, 1
- Vitamin B6 metabolism: 3, 2
- Pantothenate and CoA biosynthesis: 2, 2
- Ubiquinone and other terpenoid-quinone biosynthesis: 2, 2
- Alanine, aspartate and glutamate metabolism: 2, 3
- Benzoate degradation: 2, 1
- Fatty Acid Degradation: 2, 2
- Phosphonate and phosphinate metabolism: 2, 1
- Coenzymes and prosthetic groups: 2, 2
- Arabinogalactan biosynthesis: 2, 1
- Other Amino Acid Metabolism: 2, 2
- beta-Alanine metabolism: 2, 2
- Nicotinate and nicotinamide metabolism: 2, 1
- ROS Detoxification: 2, 2
- Pyrimidine metabolism: 2, 2
- Cholesterol metabolism: 2, 3
- Mannan Metabolism: 2, 1
- Lysine degradation: 2, 1
- Calvin cycle/Pentose phosphate pathway: 2, 0
- Tyrosine metabolism: 2, 1
- Respiratory chain: 2, 12
- Cell Wall/Membrane/Envelope Metabolism: 2, 2
- Mannitol Metabolism: 2, 1
- Biomass and maintenance functions: 2, 2
- Tryptophan metabolism: 2, 4
- Aromatic Acid Breakdown: 2, 1
- Gluconeogenesis: 2, 3
- Inorganic polyphosphates metabolism: 2, 1
- Aminosugar metabolism: 2, 2
- 1 2 Propanediol Catabolism: 1, 0
- Cofactor and Prosthetic Group Biosynthesis, Thiamine Metabolism: 1, 0
- PHB byosynthesis: 1, 1
- Alternate Carbon, Butanediol Metabolism: 1, 3
- Vitamins & Cofactor Biosynthesis: 1, 1
- Amino acid metabolism: Cysteine and Methionine metabolism: 1, 1
- IMP Biosynthesis: 1, 1
- Stickland Reaction: 1, 2
- Glycerolipid metabolism: 1, 4
- Ubiquinone Biosynthesis: 1, 1
- Cofactor and Prosthetic Group Biosynthesis, Pantothenate and CoA Biosynthesis: 1, 1
- Pentose and glucuronate interconversions: 1, 1
- Other function: 1, 1
- Membrane bioenergetics: 1, 3
- Alternate Carbon and Nitrogen source, Ectoine Metabolism: 1, 1
- UTP/CTP de novo Synthesis: 1, 1
- Pyrimidine Biosynthesis: 1, 1
- Alternate Carbon, Ascorbate and Aldarate Metabolism: 1, 1
- Methionine Salvage: 1, 0
- Methane metabolism: 1, 2
- Putative Transporters: 1, 1
- Glutathione metabolism: 1, 1
- Hydrogen production: 1, 2
- Phenylacetyl-CoA pathway: 1, 1
- Teichoic acid biosynthesis: 1, 1
- Sulfite metabolism: 1, 0
- Citrate cycle (TCA cycle): 1, 1
- Fatty acid elongation: 1, 6
- Cofactor biosynthesis: Folate biosynthesis: 1, 2
- Oxidoreduction of electron transfer metabolites: 1, 2
- NAD Metabolism: 1, 1
- Other: 1, 0
- Nitrite metabolism: 1, 1
- Porphyrin and chlorophyll metabolism: 1, 1
- Phenylalanine metabolism: 1, 0
- Aromatic Compounds Degradation, Phenylacetyl CoA Catabolom: 1, 0
- Glyoxylate Biosynthesis: 1, 0
- Propanoate metabolism: 1, 1
- CoA Biosynthesis: 1, 2
- Purine metabolism (De novo): 1, 1
- Translation: 1, 1
- Pyridoxine Metabolism: 1, 1
- PEP-dependent transporter: 1, 1
- Phosphate and sulfur: 1, 2
- Sulfur Cysteine and methionine metabolism: 1, 1
- Thiamin Biosynthesis: 1, 1
- Amino sugar and nucleotide sugar metabolism: 1, 1

Biomass reaction Biomass reaction: 0.000223 10-Formyltetrahydrofolate + 0.513689 L-Alanine + 0.000223 S-Adenosyl-L-methionine + 0.295792 L-Arginine + 0.241055 L-Asparagine + 0.241055 L-Aspartate + 54.1248 ATP + 0.005205 Calcium + 0.005205 Chloride + 0.000576 Coenzyme A + 0.0001 Co2+ + 0.133508 CTP + 0.000709 Copper + 0.09158 L-Cysteine + 0.026166 DATP + 0.027017 DCTP + 0.027017 DGTP + 0.026166 DTTP + 0.000223 Flavin adenine dinucleotide oxidized + 0.006715 Fe2+ + 0.007808 Iron (Fe3+) + 0.26316 L-Glutamine + 0.26316 L-Glutamate + 0.612638 Glycine + 0.215096 GTP + 48.6015 H2O + 0.094738 L-Histidine + 0.290529 L-Isoleucine + 0.195193 Potassium + 0.450531 L-Leucine + 0.343161 L-Lysine + 0.153686 L-Methionine + 0.008675 Magnesium + 0.000223 5,10-Methylenetetrahydrofolate + 0.000691 Manganese + 0.0001 Menaquinol 8 + 0.001831 Nicotinamide adenine dinucleotide + 0.000447 Nicotinamide adenine dinucleotide phosphate + 0.185265 L-Phenylalanine + 0.221055 L-Proline + 0.000223 Pyridoxal 5'-phosphate + 0.000223 Riboflavin C17H20N4O6 + 0.215792 L-Serine + 0.004338 Sulfate + 0.000223 5,6,7,8-Tetrahydrofolate + 0.000223 Thiamine diphosphate + 0.253687 L-Threonine + 0.056843 L-Tryptophan + 0.137896 L-Tyrosine + 0.1 Undecaprenyl-diphospho-N-acetylmuramoyl-(N-acetylglucosamine)-L-ala-D-glu-meso-2,6-diaminopimeloyl-D-ala-D-ala + 0.144104 UTP + 0.423162 L-Valine + 0.000341 Zinc => 53.95 ADP + 53.95 H+ + 53.9457 Phosphate + 0.773903 Diphosphate